One subsystem of META-1 (Salb-GEM), a genome-scale metabolic model of Streptomyces albus J1074: 5 reactions and 4 genes.

1. 1-hydroxy-2-methyl-2-(E)-butenyl 4-diphosphate synthase, EC 1.17.7.3
   2-C-methyl-D-erythritol-2,4-cyclodiphosphate + Reduced-flavodoxins => (E)-4-hydroxy-3-methylbut-2-en-1-yl diphosphate + Oxidized-flavodoxins + H+ + H2O  (system)
   Genes: AGI87556.1

2. isopentenyl-diphosphate:NAD(P)+ oxidoreductase, EC 1.17.7.4
   (E)-4-hydroxy-3-methylbut-2-en-1-yl diphosphate + 2 H+ + 2 Reduced-ferredoxins => isopentenyl diphosphate + 2 Oxidized-ferredoxins + H2O  (system)
   Genes: AGI90479.1

3. dimethylallyl-diphosphate:NAD(P)+ oxidoreductase, EC 1.17.7.4
   (E)-4-hydroxy-3-methylbut-2-en-1-yl diphosphate + 2 H+ + 2 Reduced-ferredoxins => dimethylallyl diphosphate + 2 Oxidized-ferredoxins + H2O  (system)
   Genes: AGI90479.1

4. 1-deoxy-D-xylulose-5-phosphate synthase;1-deoxy-D-xylulose 5-phosphate synthase;1-deoxyxylulose-5-phosphate synthase, EC 2.2.1.7
   D-glyceraldehyde 3-phosphate + H+ + pyruvate => CO2 + 1-deoxy-D-xylulose 5-phosphate  (system)
   Genes: AGI87171.1

5. 1-deoxy-D-xylulose 5-phosphate reductoisomerase;1-deoxy-D-ribulose 5-phosphate reductoisomerase, EC 1.1.1.267
   2-C-methyl-D-erythritol 4-phosphate + NADP+ <=> 1-deoxy-D-xylulose 5-phosphate + NADPH + H+  (system)
   Genes: AGI87558.1

Subsystem: methylerythritol phosphate pathway I